AGORA2 Streptococcus pneumoniae 2009: Exchange/demand reaction
Organism: Streptococcus pneumoniae 2009
148 reactions and 98 genes.

reaction | equation | compartment | EC | gene rule | PMID
Demand for ATP, Cytosolic | ATP + H2O -> ADP + H+ + phosphate | cytosol | - | - | -
DNA replication | -> DNA replication | cytosol | - | unknown gene and D058_RS17845 and unknown gene and D058_RS22400 and unknown gene and D058_RS22540 and D058_RS14270 and D058_RS19080 and D058_RS21000 and unknown gene and D058_RS14485 and D058_RS18785 and unknown gene and D058_RS15750 and D058_RS15745 and D058_RS22310 and D058_RS16945 and D058_RS21530 and D058_RS16940 and unknown gene and D058_RS21965 and unknown gene and D058_RS19910 | -
Protein biosynthesis | -> Protein biosynthesis | cytosol | - | D058_RS23480 and D058_RS22230 and D058_RS17085 and D058_RS16115 and D058_RS18775 and D058_RS16180 and D058_RS16170 and D058_RS16060 and D058_RS16145 and D058_RS16105 and D058_RS16620 and D058_RS16055 and D058_RS13360 and D058_RS18905 and unknown gene and D058_RS16130 and D058_RS17030 and D058_RS22140 and D058_RS16615 and D058_RS20360 and D058_RS13355 and D058_RS18780 and D058_RS18975 and D058_RS13280 and D058_RS18390 and D058_RS16090 and D058_RS15830 and D058_RS20625 and D058_RS23575 and D058_RS23190 and D058_RS23290 and D058_RS14850 and D058_RS21270 and D058_RS17020 and D058_RS15900 and D058_RS16080 and D058_RS18240 and (D058_RS21710 or D058_RS22775 or D058_RS23220) and unknown gene and D058_RS21265 and D058_RS19635 and D058_RS21080 and D058_RS18790 and unknown gene and D058_RS16165 and D058_RS16125 and D058_RS16110 and D058_RS19935 and D058_RS16095 and D058_RS16140 and D058_RS21055 and D058_RS18650 and D058_RS16505 and D058_RS16100 and D058_RS21410 and D058_RS21380 and D058_RS16155 and D058_RS22780 and D058_RS16160 and D058_RS13480 and D058_RS16040 and D058_RS16175 and D058_RS16150 and unknown genes and D058_RS16085 and D058_RS19945 and D058_RS16135 and D058_RS15955 and unknown gene and D058_RS16610 and D058_RS14940 and D058_RS16120 and D058_RS16635 and D058_RS22415 and D058_RS16050 and D058_RS13475 | -
RNA transcription | -> RNA transcription | cytosol | - | D058_RS14305 and D058_RS18925 and unknown gene and D058_RS14405 and unknown gene and D058_RS14300 and D058_RS15100 and D058_RS17600 and unknown gene and D058_RS22545 and D058_RS20095 and unknown gene and D058_RS16045 | -
Boundary reactions, cytosol, leaves the system: 5-deoxyribose; 5-Methylthio-D-ribose; Hydroquinone; Sodium; L-homocysteine; Ubiquinol-8; teichuronic acid (GlcA + GalNac, 45 repeating unit).
Boundary reactions, cytosol, both ways: 4,5-dihydroxy-2,3-pentanedione; Produced biomass; Peptidoglycan polymer (n-1 subunits).
Boundary reactions, extracellular space, both ways: meso-2,6-Diaminoheptanedioate; 4-Aminobenzoate; 4-Amino-5-hydroxymethyl-2-methylpyrimidine; Tyr-194 of apo-glycogenin protein (primer for glycogen synthesis); Acetate; Acetaldehyde; N-acetyl-D-glucosamine; N-acetylneuraminate; Adenine; Adenosylcobalamin; L-alanine; L-alanyl-L-aspartate; L-alanyl-L-glutamine; L-alanyl-L-glutamate; L-alanylglycine; L-alanyl-L-histidine; L-alanyl-L-leucine; L-alanyl-L-threonine; L-arabinose; Arbutin; L-arginine; L-asparagine; L-aspartate; Biotin; calcium(2+); Cadmium; cellobiose; L-cysteinylglycine; Chloride; Carbon dioxide; Co2+; Cu2+; L-cysteine; Gemcitabine; 2,2-Difluorodeoxyuridine; Ethanol; formaldehyde; Fe2+; Fe3+; Folate; Formate; D-Fructose; D-Galactose; glycolaldehyde; D-glucose; D-glucuronate; L-glutamine; L-glutamate; Glycine; Glycyl-L-asparagine; Glycyl-L-aspartate; Glycerol; Gly-Cys; Glycyl-L-glutamine; Glycyl-L-glutamate; glycogen, structure 2 (glycogenin-1,6-{7[1,4-Glc], 4[1,4-Glc]}); glycogen, structure 4 (glycogenin-1,6-{2[1,4-Glc], [1,4-Glc]}); glycogen, structure 5 (glycogenin-2[1,4-Glc]); Glycylleucine; Glycyl-L-methionine; Glycylphenylalanine; Glycylproline; Glycyl-L-tyrosine; proton; Water; Hydrogen sulfide; hyaluronan; hyaluronan degradation product 1; hyaluronan biosynthesis, precursor 1; Hg2+; L-histidine; L-isoleucine; Chicory inulin; potassium; Kestose (2 fru, 1 glc inulin-type fructo-oligosaccharide); Kestopentaose (4 fru, 1 glc inulin-type fructo-oligosaccharide); Kestotetraose (3 fru, 1 glc inulin-type fructo-oligosaccharide); L-lactate; Lactulose; Lactose; L-leucine; L-lysine; Maltose; Maltohexaose; maltotriose; D-Mannose; mannotriose (beta-1,4); D-Methionine; L-methionine; L-methionyl-L-alanine; L-methionine-R-sulfoxide; L-Methionine Sulfoxide; magnesium; Mn2+; D-Mannitol; Menaquinone 7; Sodium; Nicotinate; Nicotinamide; Ammonium; NMN; Nitrate; O2; Ornithine; Lead; L-phenylalanine; Protoheme; hydrogenphosphate; (R)-Pantothenate; L-proline; Putrescine; Pyridoxine; Ubiquinone-8; Raffinose; Riboflavin; Salicin; sulfate; Spermidine; Stachyose; Succinate; Sucrose; Thiamin; L-threonine; trimethylamine; Trimethylamine N-oxide; Trehalose; L-tryptophan; L-tyrosine; uracil; Urea; L-valine; Xanthine; aldehydo-D-xylose; Zinc.